filtered-Reactions.tbl (DriesClose/Validation-PaRMMoSaHN): pyruvate fermentation to ethanol III
Organism: an organism or community that the file does not name
19 reactions and 7 genes.

- NAD + Ethanol ⇌ H+ + NADH + Acetaldehyde in the cytosol. Ethanol:NAD+ oxidoreductase (EC 1.1.1.1), encoded by BPNJPA_00800 or BPNJPA_09015.
- NAD + CoA + Acetaldehyde ⇌ H+ + NADH + Acetyl-CoA in the cytosol. acetaldehyde:NAD+ oxidoreductase (CoA-acetylating) (EC 1.2.1.10), encoded by BPNJPA_00800 or BPNJPA_09015.
- NAD + Glycerol ⇌ H+ + NADH + D-Glyceraldehyde in the cytosol. Glycerol:NAD+ oxidoreductase (EC 1.1.1.1), encoded by BPNJPA_00800 or BPNJPA_09015 or BPNJPA_10250.
- NAD + CoA + Butanal ⇌ H+ + NADH + Butyryl-CoA in the cytosol. butanal:NAD+ oxidoreductase (CoA-acylating) (EC 1.2.1.57), encoded by BPNJPA_00800 or BPNJPA_09015.
- NAD + Retinol ⇌ H+ + NADH + Retinal in the cytosol. Retinol:NAD+ oxidoreductase (EC 1.1.1.1), encoded by BPNJPA_00800 or BPNJPA_09015.
- H+ + NADH + Propanal ⇌ NAD + Optal in the cytosol. Propane-1,3-diol:NAD+ 1-oxidoreductase (EC 1.1.1.1), encoded by BPNJPA_00800 or BPNJPA_01710 or BPNJPA_01715 or BPNJPA_07535 or BPNJPA_09015 or BPNJPA_14555.
- NAD + 2-phenylethanol ⇌ H+ + NADH + alpha-Tolualdehyde in the cytosol. Phenylethylalcohol:NAD+ oxidoreductase (EC 1.1.1.1), encoded by BPNJPA_00800 or BPNJPA_09015.
- NAD + Tyrosol ⇌ H+ + NADH + 4-Hydroxyphenylacetaldehyde in the cytosol. 4-Hydroxyphenylethanol:NAD+ oxidoreductase (EC 1.1.1.1), encoded by BPNJPA_00800 or BPNJPA_09015.
- NAD + 5beta-Cholestane-3alpha,7alpha,26-triol ⇌ H+ + NADH + 3alpha,7alpha-Dihydroxy-5beta-cholestan-26-al in the cytosol. rxn03282 (EC 1.1.1.1), encoded by BPNJPA_00800 or BPNJPA_09015.
- NAD + 3,4-Dihydroxyphenylethyleneglycol ⇌ H+ + NADH + 3,4-Dihydroxymandelaldehyde in the cytosol. 3,4-Dihydroxyphenylethyleneglycol:NAD+ oxidoreductase (EC 1.1.1.1), encoded by BPNJPA_00800 or BPNJPA_09015.
- NAD + Isoamyl alcohol ⇌ H+ + NADH + 3-Methylbutanal in the cytosol. 3-Methylbutanol:NAD(P) oxidoreductase (EC 1.1.1.1), encoded by BPNJPA_00800 or BPNJPA_09015.
- NAD + 1-Naphthalenemethanol ⇌ H+ + NADH + 1-Naphthaldehyde in the cytosol. 1-hydroxymethylnaphthalene:NAD+ oxidoreductase (EC 1.1.1.1), encoded by BPNJPA_00800 or BPNJPA_09015.
- NAD + (2-Naphthyl)methanol ⇌ H+ + NADH + 2-Naphthaldehyde in the cytosol. (2-naphthyl)methanol:NAD+ oxidoreductase (EC 1.1.1.1), encoded by BPNJPA_00800 or BPNJPA_09015.
- H+ + NADH + Chloral hydrate → H2O + NAD + Trichloroethanol in the cytosol. Trichloroethanol:NAD+ oxidoreductase (EC 1.1.1.1), encoded by BPNJPA_00800 or BPNJPA_09015.
- H+ + NADH + Aldophosphamide ⇌ NAD + Alcophosphamide in the cytosol. alcophosphamide:NAD+ oxidoreductase (EC 1.1.1.1), encoded by BPNJPA_00800 or BPNJPA_09015.
- NAD + 2-Phenyl-1,3-propanediol monocarbamate ⇌ H+ + NADH + 3-Carbamoyl-2-phenylpropionaldehyde in the cytosol. 2-phenyl-1,3-propanediol monocarbamate:NAD+ oxidoreductase (EC 1.1.1.1), encoded by BPNJPA_00800 or BPNJPA_09015.
- NAD + 4-Hydroxy-5-phenyltetrahydro-1,3-oxazin-2-one ⇌ H+ + NADH + 5-Phenyl-1,3-oxazinane-2,4-dione in the cytosol. 4-hydroxy-5-phenyltetrahydro-1,3-oxazin-2-one:NAD+ oxidoreductase (EC 1.1.1.1), encoded by BPNJPA_00800 or BPNJPA_09015.
- NAD + trans-3-Chloro-2-propene-1-ol ⇌ H+ + NADH + 3-Chloroallyl aldehyde in the cytosol. trans-3-Chloro-2-propene-1-ol:NAD+ oxidoreductase (EC 1.1.1.1), encoded by BPNJPA_00800 or BPNJPA_09015.
- NAD + cis-3-Chloro-2-propene-1-ol ⇌ H+ + NADH + cis-3-Chloroallyl aldehyde in the cytosol. cis-3-Chloro-2-propene-1-ol:NAD+ oxidoreductase (EC 1.1.1.1), encoded by BPNJPA_00800 or BPNJPA_09015.